Propanoate metabolism in Lactobacillus taiwanensis
Subsystem of Lactobacillus taiwanensis strain 111m (Tjmoutinho/Lactobacillus), a genome-scale metabolic model of Lactobacillus taiwanensis. It holds 6 reactions and 9 genes.
The model file names no subsystems; reactions are grouped by the subsystem or pathway that their identifiers have in BiGG, VMH, KEGG or MetaCyc, so a group may be only a fragment of its pathway.

1. (S)-2-Methyl-3-oxopropanoyl-CoA:pyruvate carboxyltransferase (rxn00678_c), EC 2.1.3.1
   Pyruvate + D-methylmalonyl-CoA ⇌ Oxaloacetate + Propionyl-CoA  (cytosol)
   Genes: 508451_._18_._peg_._148

2. Malonyl-CoA:pyruvate carboxytransferase (rxn00258_c), EC 2.1.3.1
   Pyruvate + Malonyl-CoA ⇌ Acetyl-CoA + Oxaloacetate  (cytosol)
   Genes: 508451_._18_._peg_._148

3. propanoyl-CoA:phosphate propanoyltransferase (rxn00670_c), EC 2.3.1.-, 2.3.1.222, 2.3.1.8
   Phosphate + Propionyl-CoA ⇌ CoA + Propionyl phosphate  (cytosol)
   Genes: 508451_._18_._peg_._1521

4. ATP:propanoate phosphotransferase (rxn00985_c), EC 2.7.2.1, 2.7.2.15
   ATP + Propionate ⇌ ADP + Propionyl phosphate  (cytosol)
   Genes: 508451_._18_._peg_._1493 or 508451_._18_._peg_._700

5. 3-oxopropanoate:NADP+ oxidoreductase (CoA-malonylating) (rxn00532_c), EC 1.2.1.-, 1.2.1.18, 1.2.1.75
   NADP + CoA + 3-Oxopropanoate ⇌ NADPH + H+ + Malonyl-CoA  (cytosol)
   Genes: 508451_._18_._peg_._485

6. 2-Hydroxybutyrate:NAD+ oxidoreductase (rxn00741_c), EC 1.1.1.27
   NAD + 2-Hydroxybutyrate ⇌ NADH + H+ + 2-Oxobutyrate  (cytosol)
   Genes: 508451_._18_._peg_._1723 or 508451_._18_._peg_._201 or 508451_._18_._peg_._526 or 508451_._18_._peg_._975

Genes: 508451_._18_._peg_._148, 508451_._18_._peg_._485, 508451_._18_._peg_._1521, 508451_._18_._peg_._1493, 508451_._18_._peg_._700, 508451_._18_._peg_._1723, 508451_._18_._peg_._201, 508451_._18_._peg_._526, 508451_._18_._peg_._975